# Biosynthesis of nucleotide sugars - Flavobacterium psychrophilum V4-24
KEGG pathway fpw01250
Organism: Flavobacterium psychrophilum V4-24 (Prokaryotes > Bacteria > Bacteroidota > Flavobacterium)
Derived from the reference map by orthology, which does not show that the pathway is active here.
Only part of this genome's gene assignments is listed here.
Class: Pathway map

CMP-KDO biosynthesis, ribulose-5P => CMP-KDO (module M00063, complete in this genome):
1. D-Ribulose 5-phosphate => D-Arabinose 5-phosphate. D-Arabinose 5-phosphate <=> D-Ribulose 5-phosphate (R01530, EC 5.3.1.13). Catalysed by arabinose-5-phosphate isomerase: IA04_05810.
2. D-Arabinose 5-phosphate => 3-Deoxy-D-manno-octulosonate 8-phosphate. 3-Deoxy-D-manno-octulosonate 8-phosphate + Orthophosphate <=> Phosphoenolpyruvate + D-Arabinose 5-phosphate + H2O (R03254, EC 2.5.1.55). Catalysed by 2-dehydro-3-deoxyphosphooctonate aldolase (KDO 8-P synthase): IA04_02415.
3. 3-Deoxy-D-manno-octulosonate 8-phosphate => 3-Deoxy-D-manno-octulosonate. 3-Deoxy-D-manno-octulosonate 8-phosphate + H2O <=> 3-Deoxy-D-manno-octulosonate + Orthophosphate (R03350, EC 3.1.3.45). Catalysed by 3-deoxy-D-manno-octulosonate 8-phosphate phosphatase (KDO 8-P phosphatase): IA04_06725.
4. 3-Deoxy-D-manno-octulosonate => CMP-3-deoxy-D-manno-octulosonate. CTP + 3-Deoxy-D-manno-octulosonate <=> Diphosphate + CMP-3-deoxy-D-manno-octulosonate (R03351, EC 2.7.7.38). Catalysed by 3-deoxy-manno-octulosonate cytidylyltransferase (CMP-KDO synthetase): IA04_04525.

dTDP-L-Rha biosynthesis, Glc-1P => dTDP-L-Rha (module M00793, complete in this genome):
1. D-Glucose 1-phosphate => dTDP-glucose. dTTP + D-Glucose 1-phosphate <=> Diphosphate + dTDP-glucose (R02328, EC 2.7.7.24). Catalysed by glucose-1-phosphate thymidylyltransferase: IA04_06110, IA04_12035.
2. dTDP-glucose => dTDP-4-oxo-6-deoxy-D-glucose. dTDP-glucose <=> dTDP-4-oxo-6-deoxy-D-glucose + H2O (R06513, EC 4.2.1.46). Catalysed by dTDP-glucose 4,6-dehydratase: IA04_06115, IA04_12180.
3. dTDP-4-oxo-6-deoxy-D-glucose <=> dTDP-4-dehydro-beta-L-rhamnose (R06514, EC 5.1.3.13). Catalysed by dTDP-4-dehydrorhamnose 3,5-epimerase: IA04_12190.
4. dTDP-4-dehydro-beta-L-rhamnose => dTDP-L-rhamnose. dTDP-L-rhamnose + NADP+ <=> dTDP-4-dehydro-beta-L-rhamnose + NADPH + H+ (R02777, EC 1.1.1.133). Catalysed by dTDP-4-dehydrorhamnose reductase: IA04_12185.

UDP-L-FucNAc biosynthesis, UDP-GlcNAc => UDP-L-FucNAc (module M00923, complete in this genome):
1. UDP-N-acetyl-alpha-D-glucosamine => UDP-2-acetamido-2,6-dideoxy-beta-L-arabino-hexos-4-ulose. UDP-N-acetyl-alpha-D-glucosamine <=> UDP-2-acetamido-2,6-dideoxy-beta-L-arabino-hexos-4-ulose + H2O (R09697, EC 4.2.1.115). Catalysed by UDP-N-acetylglucosamine 4,6-dehydratase: IA04_06085.
2. UDP-2-acetamido-2,6-dideoxy-beta-L-arabino-hexos-4-ulose <=> UDP-2-acetamido-2,6-dideoxy-beta-L-lyxo-4-hexulose (R12553, EC 1.1.1.367). Catalysed by UDP-2-acetamido-2,6-beta-L-arabino-hexul-4-ose reductase: IA04_06075.
3. UDP-2-acetamido-2,6-dideoxy-beta-L-lyxo-4-hexulose => UDP-2-acetamido-2,6-dideoxy-beta-L-talose. UDP-2-acetamido-2,6-dideoxy-beta-L-lyxo-4-hexulose + NADPH + H+ <=> UDP-2-acetamido-2,6-dideoxy-beta-L-talose + NADP+ (R12552, EC 1.1.1.367). Catalysed by UDP-2-acetamido-2,6-beta-L-arabino-hexul-4-ose reductase: IA04_06075.
4. UDP-2-acetamido-2,6-dideoxy-beta-L-talose <=> UDP-N-acetyl-beta-L-fucosamine (R10676, EC 5.1.3.28). Catalysed by UDP-N-acetyl-L-fucosamine synthase: IA04_06070.

UDP-GalNAcA biosynthesis, UDP-GlcNAc => UDP-GalNAcA (module M01036, complete in this genome):
1. UDP-N-acetyl-alpha-D-glucosamine => UDP-N-acetyl-2-amino-2-deoxy-D-glucuronate. UDP-N-acetyl-alpha-D-glucosamine + 2 NAD+ + H2O <=> UDP-N-acetyl-2-amino-2-deoxy-D-glucuronate + 2 NADH + 2 H+ (R00421, EC 1.1.1.136). Catalysed by UDP-N-acetyl-D-glucosamine/UDP-N-acetyl-D-galactosamine dehydrogenase: IA04_06125.
2. UDP-N-acetyl-2-amino-2-deoxy-D-glucuronate <=> UDP-N-acetyl-D-galactosaminuronic acid (R08706, EC 5.1.3.45). Catalysed by UDP-N-acetylglucosamine/UDP-N-acetyl-alpha-D-glucosaminouronate 4-epimerase: IA04_06130.
3. From the substrate of step 1: UDP-N-acetyl-alpha-D-glucosamine <=> UDP-N-acetyl-D-galactosamine (R00418, EC 5.1.3.7). Catalysed by UDP-N-acetylglucosamine/UDP-N-acetyl-alpha-D-glucosaminouronate 4-epimerase: IA04_06130.
4. UDP-N-acetyl-D-galactosamine => UDP-N-acetyl-D-galactosaminuronic acid. UDP-N-acetyl-D-galactosamine + 2 NAD+ + H2O <=> UDP-N-acetyl-D-galactosaminuronic acid + 2 NADH + 2 H+ (R06894, EC 1.1.1.-). Catalysed by UDP-N-acetyl-D-glucosamine/UDP-N-acetyl-D-galactosamine dehydrogenase: IA04_06125.

GDP-Man biosynthesis, Fru-6P => GDP-Man (module M01000, complete in this genome):
1. D-Fructose 6-phosphate <=> D-Mannose 6-phosphate. D-Mannose 6-phosphate <=> D-Fructose 6-phosphate (R00772, EC 5.3.1.8). Catalysed by mannose-6-phosphate isomerase: IA04_08620.
2. D-Mannose 6-phosphate <=> D-Mannose 1-phosphate (R01818, EC 5.4.2.8). Catalysed by phosphomannomutase: IA04_03900.
3. D-Mannose 1-phosphate => GDP-mannose. GTP + D-Mannose 1-phosphate <=> Diphosphate + GDP-mannose (R00885, EC 2.7.7.13). Catalysed by mannose-1-phosphate guanylyltransferase: IA04_06550.

GDP-6-deoxy-Tal biosynthesis, GDP-Man => GDP-6-deoxy-Tal (module M01019, complete in this genome):
1. GDP-mannose => GDP-4-dehydro-6-deoxy-D-mannose. GDP-mannose <=> GDP-4-dehydro-6-deoxy-D-mannose + H2O (R00888, EC 4.2.1.47). Catalysed by GDPmannose 4,6-dehydratase: IA04_07860.
2. GDP-4-dehydro-6-deoxy-D-mannose => GDP-6-deoxy-D-talose. GDP-6-deoxy-D-talose + NAD+ <=> GDP-4-dehydro-6-deoxy-D-mannose + NADH + H+ (R03396, EC 1.1.1.135). Catalysed by GDP-6-deoxy-D-talose 4-dehydrogenase: IA04_07865. Alternatively: GDP-6-deoxy-D-talose + NADP+ <=> GDP-4-dehydro-6-deoxy-D-mannose + NADPH + H+ (R03398, EC 1.1.1.135). Catalysed by GDP-6-deoxy-D-talose 4-dehydrogenase: IA04_07865.

UDP-MurNAc biosynthesis, Fru-6P => UDP-MurNAc (module M00995, partly present):
1. D-Fructose 6-phosphate => D-Glucosamine 6-phosphate. L-Glutamine + D-Fructose 6-phosphate <=> L-Glutamate + D-Glucosamine 6-phosphate (R00768, EC 2.6.1.16). Catalysed by glutamine---fructose-6-phosphate transaminase (isomerizing): IA04_00500.
2. D-Glucosamine 6-phosphate => alpha-D-Glucosamine 1-phosphate. Reaction R02060.
3. alpha-D-Glucosamine 1-phosphate => N-Acetyl-alpha-D-glucosamine 1-phosphate. Reaction R05332.
4. N-Acetyl-alpha-D-glucosamine 1-phosphate => UDP-N-acetyl-alpha-D-glucosamine. Reaction R00416.
5. UDP-N-acetyl-alpha-D-glucosamine => UDP-N-acetyl-3-(1-carboxyvinyl)-D-glucosamine. Phosphoenolpyruvate + UDP-N-acetyl-alpha-D-glucosamine <=> UDP-N-acetyl-3-(1-carboxyvinyl)-D-glucosamine + Orthophosphate (R00660, EC 2.5.1.7). Catalysed by UDP-N-acetylglucosamine 1-carboxyvinyltransferase: IA04_09835.
6. UDP-N-acetyl-3-(1-carboxyvinyl)-D-glucosamine => UDP-N-acetylmuramate. UDP-N-acetylmuramate + NAD+ <=> UDP-N-acetyl-3-(1-carboxyvinyl)-D-glucosamine + NADH + H+ (R03191, EC 1.3.1.98). Catalysed by UDP-N-acetylmuramate dehydrogenase: IA04_09745. Alternatively: UDP-N-acetylmuramate + NADP+ <=> UDP-N-acetyl-3-(1-carboxyvinyl)-D-glucosamine + NADPH + H+ (R03192, EC 1.3.1.98). Catalysed by UDP-N-acetylmuramate dehydrogenase: IA04_09745.

CMP-Neu5Ac biosynthesis, bacteria, UDP-GlcNAc => CMP-Neu5Ac (module M00922, partly present):
1. UDP-N-acetyl-alpha-D-glucosamine => N-Acetyl-D-mannosamine. UDP-N-acetyl-alpha-D-glucosamine + H2O <=> N-Acetyl-D-mannosamine + UDP (R00414, EC 3.2.1.183). Catalysed by UDP-N-acetylglucosamine 2-epimerase (hydrolysing): IA04_05920.
2. N-Acetyl-D-mannosamine => N-Acetylneuraminate. N-Acetylneuraminate + Orthophosphate <=> N-Acetyl-D-mannosamine + Phosphoenolpyruvate + H2O (R01804, EC 2.5.1.56). Catalysed by N-acetylneuraminate synthase: IA04_05925.
3. N-Acetylneuraminate <=> CMP-N-acetylneuraminate. Reaction R01117.

Further reactions:
  N-Acetyl-D-mannosamine 6-phosphate => N-Acetylneuraminate 9-phosphate. N-Acetylneuraminate 9-phosphate + Orthophosphate <=> N-Acetyl-D-mannosamine 6-phosphate + Phosphoenolpyruvate + H2O (R04435, EC 2.5.1.56). Catalysed by N-acetylneuraminate synthase: IA04_05925.
  UDP-2-acetamido-2-deoxy-alpha-D-ribo-hex-3-uluronate => UDP-2-acetamido-3-amino-2,3-dideoxy-alpha-D-glucuronate. UDP-2-acetamido-2-deoxy-alpha-D-ribo-hex-3-uluronate + L-Glutamate <=> UDP-2-acetamido-3-amino-2,3-dideoxy-alpha-D-glucuronate + 2-Oxoglutarate (R10141, EC 2.6.1.98). Catalysed by UDP-2-acetamido-2-deoxy-ribo-hexuluronate aminotransferase: IA04_01925.
  1,6-Anhydro-N-acetyl-beta-muramate => N-Acetylmuramic acid 6-phosphate. ATP + 1,6-Anhydro-N-acetyl-beta-muramate + H2O <=> ADP + N-Acetylmuramic acid 6-phosphate (R12755, EC 2.7.1.170). Catalysed by anhydro-N-acetylmuramic acid kinase: IA04_09360.
  alpha-D-Glucose 6-phosphate => D-Glucose 1-phosphate. D-Glucose 1-phosphate <=> alpha-D-Glucose 6-phosphate (R00959, EC 5.4.2.2). Catalysed by phosphoglucomutase: IA04_05315.
  UDP-glucose => UDP-glucuronate. UDP-glucose + H2O + 2 NAD+ <=> UDP-glucuronate + 2 NADH + 2 H+ (R00286, EC 1.1.1.22). Catalysed by UDPglucose 6-dehydrogenase: IA04_06120.
  UDP-glucose <=> UDP-alpha-D-galactose (R00291, EC 5.1.3.2). Catalysed by UDP-glucose 4-epimerase: IA04_01930.
  alpha-D-Glucose 6-phosphate <=> D-Fructose 6-phosphate (R13199, EC 5.3.1.9). Catalysed by glucose-6-phosphate isomerase: pgi (IA04_00660).

Modules complete in this genome:
  CMP-KDO biosynthesis, ribulose-5P => CMP-KDO (M00063)
  dTDP-L-Rha biosynthesis, Glc-1P => dTDP-L-Rha (M00793)
  UDP-L-FucNAc biosynthesis, UDP-GlcNAc => UDP-L-FucNAc (M00923)
  UDP-GalNAcA biosynthesis, UDP-GlcNAc => UDP-GalNAcA (M01036)
  GDP-Man biosynthesis, Fru-6P => GDP-Man (M01000)
  GDP-6-deoxy-Tal biosynthesis, GDP-Man => GDP-6-deoxy-Tal (M01019)
